arsenate detoxification I in an organism or community that the file does not name
Subsystem of Rectum.out.p_ctg.gfa.seq.fa.len.linear.fa.bin.1402 (ParkinsonLab/ChickenGIT_modeling), a genome-scale metabolic model of an organism or community that the file does not name. It holds 3 reactions and 5 genes.

1. ATP phosphohydrolase (protein-secreting), EC 7.6.2.2, 3.6.3.44
   H2O + ATP → Phosphate + H+ + ADP  (cytosol)
   Genes: Rectum_out_p_ctg_gfa_seq_fa_len_linear_f_803493_802066 or Rectum_out_p_ctg_gfa_seq_fa_len_linear_f_824221_822500

2. phosphate-transporting ATPase, EC 3.6.3.27, 3.A.1.7.-, 7.3.2.1
   H2O [cytosol] + ATP [cytosol] + Phosphate [extracellular space] → 2 Phosphate [cytosol] + H+ [cytosol] + ADP [cytosol]
   Genes: Rectum_out_p_ctg_gfa_seq_fa_len_linear_f_1186835_1185837

3. ATP phosphohydrolase (ferric-ion-transporting), EC 3.6.3.30, 7.2.2.e
   H2O [cytosol] + ATP [cytosol] + fe3 [extracellular space] → Phosphate [cytosol] + H+ [cytosol] + ADP [cytosol] + fe3 [cytosol]
   Genes: Rectum_out_p_ctg_gfa_seq_fa_len_linear_f_824230_822518 or Rectum_out_p_ctg_gfa_seq_fa_len_linear_f_926142_924019